Carbon fixation pathways in prokaryotes in Mycobacterium intermedium
Subsystem of 28445.10 (emmamglass/ProbioticsAndWomensHealth), a genome-scale metabolic model of Mycobacterium intermedium. It holds 4 reactions and 6 genes.
The model file names no subsystems; reactions are grouped by the subsystem or pathway that their identifiers have in BiGG, VMH, KEGG or MetaCyc, so a group may be only a fragment of its pathway.
Identifiers like rca:Rcas_0910 are KEGG genes, often of other species, which seem to stand in for this genome's matching genes.

1. Succinyl-Coa:Malate Coa-Transferase (rxn00286_c), EC 2.8.3.-, 2.8.3.22
   L-Malate + Succinyl-CoA ⇌ Malyl-CoA + Succinate  (cytosol)
   Genes: rca:Rcas_0910

2. Propanoyl-Coa:Nadp+ 2-Oxidoreductase, Nucleus (rxn35427_c), EC 1.3.1.-, 1.3.1.84
   NADP + Propionyl-CoA ⇌ NADPH + H+ + Acrylyl-CoA  (cytosol)
   Genes: sur:STAUR_8160 or doe:DENOEST_2465

3. Mesaconyl-Coa C1,C4-Coa-Mutase (rxn16143_c), EC 2.8.3.-, 5.4.1.3
   Mesaconyl-CoA ⇌ (E)-3-carboxybut-2-enoyl-CoA  (cytosol)
   Genes: mshg:MSG_03617

4. (3S)-citramalyl-CoA hydro-lyase (mesaconyl-C4-CoA-forming) (rxn16142_c), EC 4.2.1.153
   (E)-3-carboxybut-2-enoyl-CoA + H2O ⇌ L-Citramalyl-CoA  (cytosol)
   Genes: mva:Mvan_0531 or acom:CEW83_02955